Pathway: DNA replication - Rickettsia rickettsii Colombia
KEGG pathway rrc03030
Organism: Rickettsia rickettsii Colombia (Prokaryotes > Bacteria > Alphaproteobacteria > Rickettsia)
Projected from a reference pathway through KEGG orthologs, so not all of it need apply to this organism.
Class: Genetic Information Processing > Replication and repair

A complex network of interacting proteins and enzymes is required for DNA replication. Generally, DNA replication follows a multistep enzymatic pathway. At the DNA replication fork, a DNA helicase (DnaB or MCM complex) precedes the DNA synthetic machinery and unwinds the duplex parental DNA in cooperation with the SSB or RPA. On the leading strand, replication occurs continuously in a 5 to 3 direction, whereas on the lagging strand, DNA replication occurs discontinuously by synthesis and joining of short Okazaki fragments. In prokaryotes, the leading strand replication apparatus consists of a DNA polymerase (pol III core), a sliding clamp (beta), and a clamp loader (gamma delta complex). The DNA primase (DnaG) is needed to form RNA primers. Normally, during replication of the lagging-strand DNA template, an RNA primer is removed either by an RNase H or by the 5 to 3 exonuclease activity of DNA pol I, and the DNA ligase joins the Okazaki fragments. In eukaryotes, three DNA polymerases (alpha, delta, and epsilon) have been identified. DNA primase forms a permanent complex with DNA polymerase alpha. PCNA and RFC function as a clamp and a clamp loader. FEN 1 and RNase H1 remove the RNA from the Okazaki fragments and DNA ligase I joins the DNA.

Genes:
RPL_06210: DNA polymerase III subunit epsilon [K02342; EC 2.7.7.7]
dnaE (RPL_06670): DNA polymerase III subunit alpha [K02337; EC 2.7.7.7]
RPL_07350: DNA polymerase III subunits gamma and tau [K02343; EC 2.7.7.7]
RPL_01200: DNA polymerase III subunit delta' [K02341; EC 2.7.7.7]
holA (RPL_01350): DNA polymerase III subunit delta [K02340; EC 2.7.7.7]
RPL_07435: DNA polymerase III subunit chi [K02339; EC 2.7.7.7]
RPL_03270: DNA polymerase III subunit beta [K02338; EC 2.7.7.7]
RPL_04490: replicative DNA helicase [K02314; EC 5.6.2.3]
dnaG (RPL_07320): DNA primase [K02316; EC 2.7.7.101]
RPL_07160: single-stranded DNA-binding protein [K03111]
rnhA (RPL_06190): ribonuclease H [K03469; EC 3.1.26.4]
rnhB (RPL_01485): ribonuclease HII [K03470; EC 3.1.26.4]
ligA (RPL_06130): NAD-dependent DNA ligase LigA [K01972; EC 6.5.1.2]
